Cardiolipin Biosynthesis CL(a-13:0/i-21:0/a-21:0/a-21:0) (SMP0048231, PW049137)

Organism: Homo sapiens
Category: Disease

Description
Cardiolipin (CL) is an important component of the inner mitochondrial membrane where it constitutes about 20% of the total lipid composition. It is essential for the optimal function of numerous enzymes that are involved in mitochondrial energy metabolism. (Wikipedia) Cardiolipin biosynthesis occurs mainly in the mitochondria, but there also exists an alternative synthesis route for CDP-diacylglycerol that takes place in the endoplasmic reticulum. This second route may supplement this pathway. All membrane-localized enzymes are coloured dark green in the image. First, dihydroxyacetone phosphate (or glycerone phosphate) from glycolysis is used by the cytosolic enzyme glycerol-3-phosphate dehydrogenase [NAD(+)] to synthesize sn-glycerol 3-phosphate. Second, the mitochondrial outer membrane enzyme glycerol-3-phosphate acyltransferase esterifies an acyl-group to the sn-1 position of sn-glycerol 3-phosphate to form 1-acyl-sn-glycerol 3-phosphate (lysophosphatidic acid or LPA). Third, the enzyme 1-acyl-sn-glycerol-3-phosphate acyltransferase converts LPA into phosphatidic acid (PA or 1,2-diacyl-sn-glycerol 3-phosphate) by esterifying an acyl-group to the sn-2 position of the glycerol backbone. PA is then transferred to the inner mitochondrial membrane to continue cardiolipin synthesis. Fourth, magnesium-dependent phosphatidate cytidylyltransferase catalyzes the conversion of PA into CDP-diacylglycerol. Fifth, CDP-diacylglycerol--glycerol-3-phosphate 3-phosphatidyltransferase synthesizes phosphatidylglycerophosphate (PGP). Sixth, phosphatidylglycerophosphatase and protein-tyrosine phosphatase dephosphorylates PGP to form phosphatidylglycerol (PG). Last, cardiolipin synthase catalyzes the synthesis of cardiolipin by transferring a phosphatidyl group from a second CDP-diacylglycerol to PG. It requires a divalent metal cation cofactor. Newly synthesized cardiolipins undergo remodeling, a process carried out by the enzyme tafazzin. A mutated tafazzin gene disrupts this post-synthetic remodeling and causes Barth syndrome (BTHS), an X-linked human disease (PMID: 16973164). BTHS patients seem to lack acyl specificity and consequently, many potential cardiolipin species can exist (PMID: 16226238).

Proteins
Phosphatidate cytidylyltransferase 2 (CDS2, O95674); Cardiolipin synthase (CRLS1, Q9UJA2); CDP-diacylglycerol--glycerol-3-phosphate 3-phosphatidyltransferase, mitochondrial (PGS1, Q32NB8); Glycerol-3-phosphate acyltransferase 1, mitochondrial (GPAM, Q9HCL2); Glycerol-3-phosphate dehydrogenase [NAD(+)], cytoplasmic (GPD1, P21695); Phosphatidylglycerophosphatase and protein-tyrosine phosphatase 1 (PTPMT1, Q8WUK0); 1-acyl-sn-glycerol-3-phosphate acyltransferase epsilon (AGPAT5, Q9NUQ2)

Metabolites
Anteisotridecanoyl-CoA; CDP-DG(a-13:0/i-21:0); CDP-DG(a-21:0/a-21:0); CL(a-13:0/i-21:0/a-21:0/a-21:0); Coenzyme A; Cytidine monophosphate; Cytidine triphosphate; Dihydroxyacetone phosphate; Glycerol 3-phosphate; Hydrogen Ion; Isoheneicosanoyl-CoA; LPA(a-13:0/0:0); NAD; NADH; PA(a-13:0/i-21:0); PG(a-13:0/i-21:0); PGP(a-13:0/i-21:0); Phosphate; Pyrophosphate; Water

Reactions and transport
1. NADH + Dihydroxyacetone phosphate + Hydrogen Ion => NAD + Glycerol 3-phosphate; enzyme: Glycerol-3-phosphate dehydrogenase [NAD(+)], cytoplasmic (GPD1)
2. Anteisotridecanoyl-CoA + Glycerol 3-phosphate => Coenzyme A + LPA(a-13:0/0:0); enzyme: Glycerol-3-phosphate acyltransferase 1, mitochondrial (GPAM)
3. Isoheneicosanoyl-CoA + LPA(a-13:0/0:0) => Coenzyme A + PA(a-13:0/i-21:0); enzyme: 1-acyl-sn-glycerol-3-phosphate acyltransferase epsilon (AGPAT5)
4. Cytidine triphosphate + PA(a-13:0/i-21:0) => CDP-DG(a-13:0/i-21:0) + Pyrophosphate; enzyme: Phosphatidate cytidylyltransferase 2 (CDS2); EC 2.7.7.41
5. CDP-DG(a-13:0/i-21:0) + Glycerol 3-phosphate => Cytidine monophosphate + PGP(a-13:0/i-21:0); enzyme: CDP-diacylglycerol--glycerol-3-phosphate 3-phosphatidyltransferase, mitochondrial (PGS1); EC 2.7.8.5
6. PGP(a-13:0/i-21:0) + Water => PG(a-13:0/i-21:0) + Phosphate; enzyme: Phosphatidylglycerophosphatase and protein-tyrosine phosphatase 1 (PTPMT1)
7. PG(a-13:0/i-21:0) + CDP-DG(a-21:0/a-21:0) => CL(a-13:0/i-21:0/a-21:0/a-21:0) + Cytidine monophosphate; enzyme: Cardiolipin synthase (CRLS1)

Linked pathways
Glycolysis via Dihydroxyacetone phosphate

References
PMID 16678169, PMID 21173190, PMID 22409430, PMID 18238778, PMID 16460752, PMID 24549054, PMID 7772607, PMID 14702039, PMID 17974005